AGORA2 Lactobacillus paracasei CRF28: Glyoxylate and dicarboxylate metabolism
Organism: Lactobacillus paracasei CRF28
10 reactions and 13 genes.
Reactions are grouped by the subsystem they have in other AGORA2 strains.

1. Glycolaldehyde Dehydrogenase (GCALDD), EC 1.2.1.21
   glycolaldehyde + H2O + NAD+ => glycolate + 2 H+ + NADH  (cytoplasm)
   Genes: LCACRF28_RS02750

2. Glycoaldehyde:CO2 ligase (GCALDL), EC 4.1.1.40
   CO2 + glycolaldehyde => H+ + 3-hydroxypyruvate  (cytoplasm)
   Genes: WP_003565067.1 or LCACRF28_RS08030 or LCACRF28_RS08555 or LCACRF28_RS08560

3. hydroxypyruvate isomerase (HPYRI), EC 5.3.1.22
   3-hydroxypyruvate <=> 2-Hydroxy-3-oxopropanoate  (cytoplasm)
   Genes: WP_003573960.1

4. tartronate semialdehyde reductase irreversible (TRSAR)
   2-Hydroxy-3-oxopropanoate + H+ + NADH => D-glycerate + NAD+  (cytoplasm)
   Genes: LCACRF28_RS06100 or LCACRF28_RS06100

5. Glycerate Kinase (GLYCK2), EC 2.7.1.165, 2.7.1.31
   ATP + D-glycerate => D-Glycerate 2-phosphate + ADP + H+  (cytoplasm)
   Genes: WP_003583604.1 or LCACRF28_RS11300

6. tartronate semialdehyde reductase, NADP (TRSARry), EC 1.1.1.60
   2-Hydroxy-3-oxopropanoate + H+ + NADPH <=> D-glycerate + NADP+  (cytoplasm)
   Genes: LCACRF28_RS06100 or LCACRF28_RS06100

7. Glyoxylate Oxidase (GLXO1)
   glyoxylate + H2O + NAD+ => 2 H+ + NADH + oxalate(2-)  (cytoplasm)
   Genes: WP_003585587.1

8. Glycolate dehydrogenase (NAD) (GLYCLTDx), EC 1.1.1.26
   glyoxylate + H+ + NADH => glycolate + NAD+  (cytoplasm)
   Genes: (LCACRF28_RS05880 and LCACRF28_RS05880) or LCACRF28_RS05880

9. Glycolate Dehydrogenase (NADP) (GLYCLTDy), EC 1.1.1.79
   glyoxylate + H+ + NADPH => glycolate + NADP+  (cytoplasm)
   Genes: LCACRF28_RS05880 and LCACRF28_RS05880

10. Phosphoglycolate Phosphatase (PGLYCP), EC 3.1.3.18
   2-phosphonatoglycolate(3-) + H2O => glycolate + phosphate  (cytoplasm)
   Genes: WP_003569986.1 or LCACRF28_RS10655

Genes: LCACRF28_RS02750, WP_003565067.1, LCACRF28_RS08030, LCACRF28_RS08555, LCACRF28_RS08560, WP_003585587.1, WP_003583604.1, LCACRF28_RS11300, LCACRF28_RS05880, WP_003573960.1, WP_003569986.1, LCACRF28_RS10655, LCACRF28_RS06100